Organism: Rattus norvegicus
Category: Metabolic

Summary
A triglyceride (TG, triacylglycerol, TAG, or triacylglyceride) is an ester derived from glycerol and three fatty acids. Triglycerides are the main constituents of body fat in humans and other animals, as well as vegetable fat. They are also present in the blood to enable the bidirectional transference of adipose fat and blood glucose from the liver, and are a major component of human skin oils (Wikipedia). De novo biosynthesis of triglycerides is also known as the phosphatidic acid pathway, and it is mainly associated with the liver and adipose tissue. All membrane-localized enzymes are coloured dark green in the image. First, dihydroxyacetone phosphate (or glycerone phosphate) from glycolysis is used by the cytosolic enzyme glycerol-3-phosphate dehydrogenase [NAD(+)] to synthesize sn-glycerol 3-phosphate. Second, the mitochondrial outer membrane enzyme glycerol-3-phosphate acyltransferase esterifies an acyl-group to the sn-1 position of sn-glycerol 3-phosphate to form 1-acyl-sn-glycerol 3-phosphate (lysophosphatidic acid or LPA). The next three steps are localized to the endoplasmic reticulum membrane. The enzyme 1-acyl-sn-glycerol-3-phosphate acyltransferase converts LPA into phosphatidic acid (1,2-diacyl-sn-glycerol 3-phosphate) by esterifying an acyl-group to the sn-2 position of the glycerol backbone. Next, magnesium-dependent phosphatidate phosphatase catalyzes the conversion of phosphatidic acid into diacylglycerol. Last, the enzyme diacylglycerol O-acyltransferase synthesizes triacylglycerol from diacylglycerol and a fatty acyl-CoA.

Steps
1. NADH + Dihydroxyacetone phosphate + Hydrogen Ion => NAD + Glycerol 3-phosphate; catalysed by Glycerol-3-phosphate dehydrogenase [NAD(+)], cytoplasmic (Gpd1l)
2. Anteisoheneicosanoyl-CoA + Glycerol 3-phosphate => Coenzyme A + LPA(a-21:0/0:0); catalysed by Glycerol-3-phosphate acyltransferase 2, mitochondrial (Gpat2)
3. Transport: LPA(a-21:0/0:0) [Mitochondrial Outer Membrane] => LPA(a-21:0/0:0) [Endoplasmic Reticulum Membrane]
4. Lauroyl-CoA + LPA(a-21:0/0:0) => Coenzyme A + PA(a-21:0/12:0); catalysed by 1-acylglycerol-3-phosphate O-acyltransferase 1
5. PA(a-21:0/12:0) + Water => DG(a-21:0/12:0/0:0) + Phosphate; catalysed by Lipin 2
6. DG(a-21:0/12:0/0:0) + Tetradecanoyl-CoA => TG(a-21:0/12:0/14:0) + Coenzyme A; catalysed by Diacylglycerol O-acyltransferase (Dgat1)

Linked pathways
Glycolysis via Dihydroxyacetone phosphate

Proteins
Glycerol-3-phosphate dehydrogenase [NAD(+)] (Gpd1l, D3ZAP9); Glycerol-3-phosphate acyltransferase 2, mitochondrial (Gpat2, D3ZI76); 1-acylglycerol-3-phosphate O-acyltransferase 1; Lipin 2; Diacylglycerol O-acyltransferase 1 (Dgat1, Q9ERM3)

Metabolites
Anteisoheneicosanoyl-CoA; Coenzyme A; DG(a-21:0/12:0/0:0); Dihydroxyacetone phosphate; Glycerol 3-phosphate; Hydrogen Ion; LPA(a-21:0/0:0); Lauroyl-CoA; NAD; NADH; PA(a-21:0/12:0); Phosphate; TG(a-21:0/12:0/14:0); Tetradecanoyl-CoA; Water

Pathway: De Novo Triacylglycerol Biosynthesis TG(a-21:0/12:0/14:0) (SMP0106662, PW107703)